Retinol metabolism in Streptococcus gordonii
Subsystem of 1302.83 (emmamglass/PATHGENN), a genome-scale metabolic model of Streptococcus gordonii. It holds 3 reactions and 5 genes.
The model file names no subsystems; reactions are grouped by the subsystem or pathway that their identifiers have in BiGG, VMH, KEGG or MetaCyc, so a group may be only a fragment of its pathway.
The model names genes by KEGG entries, such as kak:Kalk_16770. These are probably homologs, not this organism's own genes.

1. rxn11894 (rxn11894_c), EC 1.1.1.-
   9-cis-Retinol + NADP ⇌ 9-cis-Retinal + NADPH + H+  (cytosol)
   Genes: kak:Kalk_16770

2. Retinol: Nadp+ Oxidoreductase (rxn33016_c), EC 1.1.1.-, 1.1.1.300
   Retinol + NADP ⇌ Retinal + NADPH + H+  (cytosol)
   Genes: kak:Kalk_16770

3. Retinol Dehydrogenase (rxn32074_c), EC 1.1.1.1, 1.1.1.105
   NAD + Retinol ⇌ NADH + H+ + Retinal  (cytosol)
   Genes: salt:AO058_16765 or sgo:SGO_0565 or bxe:Bxe_B2357 or sgo:SGO_1774